One subsystem of Gut microbiome atlas model msp_0968c, a genome-scale metabolic model of Veillonella magna (metagenomic species pangenome msp_0968c): 5 reactions.
The model file names no subsystems; reactions are grouped by the subsystem or pathway that their identifiers have in BiGG, VMH, KEGG or MetaCyc, so a group may be only a fragment of its pathway.

- NH3 + L-Glutamate → 2 H2O + H+ + 4-Amino-4-cyanobutanoic acid in the cytosol. gamma-Amino-gamma-cyanobutanoate aminohydrolase (EC 3.5.5.1), no gene assigned.
- NH3 + Alanine → 2 H2O + H+ + alpha-Aminopropiononitrile in the cytosol. alpha-Aminopropiononitrile aminohydrolase (EC 3.5.5.1), no gene assigned.
- L-Glutamate + L-3-Cyanoalanine ⇌ H2O + gamma-Glutamyl-beta-cyanoalanine in the cytosol. (5-Glutamyl)-peptide:amino-acid 5-glutamyltransferase (EC 2.3.2.2), no gene assigned.
- NH3 + L-Alanine → 2 H2O + H+ + alpha-Aminopropiononitrile in the cytosol. nitrilase (EC 3.5.5.1), no gene assigned.
- L-Glutamate + 3-Aminopropiononitrile ⇌ H2O + gamma-Glutamyl-3-aminopropiononitrile in the cytosol. gamma-Glutamyl-beta-aminopropiononitrile amidohydrolase (EC 2.3.2.2), no gene assigned.

Subsystem: Cyanoamino acid metabolism